Canto-Encalada2022-FBA of simultaneous degradation of ammonia and pollutants (sys-bio/antimony): Vitamins and Cofactor Biosynthesis
Organism: Nitrosomonas europaea
11 reactions and 3 genes.
The model file names no subsystems; reactions are grouped by the subsystem or pathway that their identifiers have in BiGG, VMH, KEGG or MetaCyc, so a group may be only a fragment of its pathway.

reaction | equation | compartment | EC | gene rule | PMID
5HBZIDS2: 5-hydroxybenzimidazole synthase | 5-amino-1-(5-phospho-D-ribosyl)imidazole → 5-hydroxybenzimidazole + Formate + Ammonium + Phosphate | cytosol | - | - | -
5HBZIDMT: 5-hydroxybenzimidazole methyltransferase | 5-hydroxybenzimidazole + 2 S-Adenosyl-L-methionine + NADPH → 2 S-Adenosyl-L-homocysteine + 5,6-Dimethylbenzimidazole + H+ + H2O + NADP+ | cytosol | - | - | -
ADCPS2: Adenosylcobinamide-phosphate synthase | Adenosyl-cobyric acid + D-1-Aminopropan-2-ol O-phosphate + ATP → Adenosyl cobinamide phosphate + ADP + H+ + Phosphate | cytosol | 6.3.1.10 | - | -
CPC4MT: Precorrin-4 C11-methyltransferase | S-Adenosyl-L-methionine + Cobalt-precorrin 4 → S-Adenosyl-L-homocysteine + Cobalt-precorrin 5 + H+ | cytosol | 2.1.1.133 | ALW85_RS02810 | -
CPC5MT: Precorrin-5 C1-methyltransferase | S-Adenosyl-L-methionine + Cobalt-precorrin 5 + H2O → Acetaldehyde + S-Adenosyl-L-homocysteine + Cobalt-precorrin 6 + H+ | cytosol | 2.1.1.- | - | -
CPC6MT: Precorrin-6Y C5,15-methyltransferase (decarboxylating) | 2 S-Adenosyl-L-methionine + Cobalt-dihydro-precorrin 6 → 2 S-Adenosyl-L-homocysteine + CO2 + Cobalt-precorrin 8 + H+ | cytosol | 2.1.1.132 | - | -
CPC8MM: Precorrin-8X methylmutase | Cobalt-precorrin 8 ⇌ Cobyrinate | cytosol | 5.4.99.60 | - | -
CYRDAS: Cob(II)yrinate a,c-diamide synthase (glutamine-hydrolysing) | 2 ATP + Cobyrinate + 2 L-Glutamine + H2O → 2 ADP + Cob(II)yrinate a,c diamide + 2 L-Glutamate + H+ + Diphosphate | cytosol | - | - | -
CYRDAR: Cob(II)yrinic acid a,c-diamide reductase | 2 Cob(II)yrinate a,c diamide + NADH → 2 Cob(I)yrinate a,c diamide + H+ + NAD+ | cytosol | - | ALW85_RS03325 | -
CPPPGOAN2: Oxygen Independent coproporphyrinogen-III oxidase | 2 S-Adenosyl-L-methionine + Coproporphyrinogen III + 2 Ferredoxin (oxidized form 4:2) + 2 NADPH → 2 CO2 + 2 5'-Deoxyadenosine + 2 Ferredoxin (reduced form 4:2) + 2 H+ + 2 L-Methionine + 2 NADP+ + Protoporphyrinogen IX | cytosol | - | ALW85_RS01470 | -
SHCHCC: Sirohydrochlorin cobaltochelatase | Co2+ + Dihydrosirohydrochlorin → Cobalt-precorrin-2 + 3 H+ | cytosol | 4.99.1.3 | - | -

Genes: ALW85_RS02810, ALW85_RS01470, ALW85_RS03325